lista-GEM (LabFisUFV/lista-GEM): Sesquiterpenoid and triterpenoid biosynthesis
Organism: an organism or community that the file does not name
3 reactions and 2 genes.
The model file names no subsystems; reactions are grouped by the subsystem or pathway that their identifiers have in BiGG, VMH, KEGG or MetaCyc, so a group may be only a fragment of its pathway.

reaction | equation | compartment | EC | gene rule | PMID
r_1010: squalene epoxidase (NAD) | H+ + NADH + oxygen + squalene => (S)-2,3-epoxysqualene + H2O + NAD | endoplasmic reticulum | 1.14.14.17 | ODQ70861.1 | -
r_1011: squalene epoxidase (NADP) | H+ + NADPH + oxygen + squalene => (S)-2,3-epoxysqualene + H2O + NADP(+) | endoplasmic reticulum | 1.14.14.17 | ODQ70861.1 | -
r_1012: squalene synthase | 2 farnesyl diphosphate + H+ + NADPH => 2 diphosphate + NADP(+) + squalene | cytoplasm | 2.5.1.21 | ODQ75776.1 | -

Genes: ODQ70861.1, ODQ75776.1